Pathway: Phenylalanine metabolism - Vibrio cholerae O1 2012EL-2176
KEGG pathway vcq00360
Organism: Vibrio cholerae O1 2012EL-2176 (Prokaryotes > Bacteria > other Gammaproteobacteria > Vibrio)
Derived from the reference map by orthology, which does not show that the pathway is active here.
Class: Metabolism > Amino acid metabolism

[Reactions]
* Phenylpyruvate <=> L-Phenylalanine. L-Phenylalanine + 2-Oxoglutarate <=> Phenylpyruvate + L-Glutamate (R00694, EC 2.6.1.1, 2.6.1.57, 2.6.1.9). Catalysed by aspartate aminotransferase: EN18_00995; histidinol-phosphate aminotransferase: EN18_08990; aromatic-amino-acid transaminase: EN18_09750.
* D-Phenylalanine => Phenylpyruvate. D-Phenylalanine + H2O + Quinone <=> Phenylpyruvate + Ammonia + Hydroquinone (R01374, EC 1.4.5.1). Catalysed by D-amino-acid dehydrogenase: EN18_07310.
* Phenylpyruvate => 2-Hydroxyphenylacetate. Phenylpyruvate + Oxygen <=> 2-Hydroxyphenylacetate + CO2 (R01372, EC 1.13.11.27). Catalysed by 4-hydroxyphenylpyruvate dioxygenase: EN18_09995.
* L-Phenylalanine => 2-Phenylacetamide. L-Phenylalanine + Oxygen <=> 2-Phenylacetamide + CO2 (R00698, EC 1.11.1.21). Catalysed by catalase-peroxidase: EN18_10990.
* L-Phenylalanine => L-Tyrosine. Tetrahydrobiopterin + L-Phenylalanine + Oxygen <=> Dihydrobiopterin + L-Tyrosine + H2O (R01795, EC 1.14.16.1). Catalysed by phenylalanine-4-hydroxylase: phhA (EN18_02465).
